AGORA2 Escherichia coli DEC13D: Glutamate metabolism
Organism: Escherichia coli DEC13D
13 reactions and 20 genes.

1. D-Glutamate hydro-lyase (cyclizing) (GLUHL)
   D-Glutamate <-> 5-Oxo-D-proline + H2O  (cytosol)
   Genes: BE23_RS09495

2. glutamate racemase (GLUR), EC 5.1.1.3
   D-Glutamate <-> L-glutamate  (cytosol)
   Genes: 868199.3.4394.peg

3. L-Alanine Transaminase (ALATA_L), EC 2.6.1.2
   2-Oxoglutarate + L-alanine <-> L-glutamate + Pyruvate  (cytosol)
   Genes: 868199.3.2635.peg

4. ATP:L-glutamate 1-phosphotransferase (G1PT)
   ATP + L-glutamate + H+ <-> ADP + L-Glutamyl 1-phosphate  (cytosol)
   Genes: WP_000111269.1 or BE23_RS08035

5. Glutamine Synthetase (GLNS), EC 6.3.1.2
   ATP + L-glutamate + Ammonium -> ADP + L-glutamine + H+ + phosphate  (cytosol)
   Genes: 868199.3.4240_18.peg

6. glutaminase (GLUN), EC 1.4.1.13, 1.4.7.1, 3.5.1.2, 3.5.1.38, 4.3.3.6, 6.3.4.2, 6.3.5.2, 6.3.5.4, 6.3.5.5
   L-glutamine + H2O -> L-glutamate + Ammonium  (cytosol)
   Genes: 868199.3.1708.peg or 868199.3.553.peg

7. Glutamate Decarboxylase (GLUDC), EC 4.1.1.15
   L-glutamate + H+ -> 4-Aminobutanoate + CO2  (cytosol)
   Genes: BE23_RS05140 or (WP_001295380.1 or WP_000978647.1)

8. 4-aminobutyrate transaminase (ABTA), EC 2.6.1.19
   4-Aminobutanoate + 2-Oxoglutarate -> L-glutamate + Succinic semialdehyde  (cytosol)
   Genes: BE23_RS09325 or BE23_RS16010

9. glutamate dehydrogenase (NADP) (GLUDy), EC 1.4.1.4
   L-glutamate + H2O + NADP+ <-> 2-Oxoglutarate + H+ + NADPH + Ammonium  (cytosol)
   Genes: 868199.3.1929_8.peg

10. L-Glutamate:NADP+ oxidoreductase (transaminating) (GLUOX), EC 1.4.1.13
   2 L-glutamate + NADP+ <-> 2-Oxoglutarate + L-glutamine + H+ + NADPH  (cytosol)
   Genes: (BE23_RS09435 or BE23_RS06435) and BE23_RS06440

11. glutamate synthase (NADH2) (GLUSx), EC 1.4.1.13
   2-Oxoglutarate + L-glutamine + H+ + NADH -> 2 L-glutamate + NAD+  (cytosol)
   Genes: 868199.3.3578_1.peg or 868199.3.3579_2.peg

12. 1-pyrroline-5-carboxylate dehydrogenase (P5CD), EC 1.5.1.12
   1-Pyrroline-5-carboxylate + 2 H2O + NAD+ -> L-glutamate + H+ + NADH  (cytosol)
   Genes: BE23_RS17625

13. 1-pyrroline-5-carboxylate dehydrogenase (PUTA3), EC 1.5.1.12
   L-Glutamate 5-semialdehyde + H2O + NAD+ -> L-glutamate + 2 H+ + NADH  (cytosol)
   Genes: BE23_RS17625